Vitamin B2 metabolism in Staphylococcus aureus KT 314250
Subsystem of AGORA2 Staphylococcus aureus KT 314250, a genome-scale metabolic model of Staphylococcus aureus KT 314250, version 2.01. It holds 14 reactions and 13 genes.

1. 3,4-Dihydroxy-2-butanone-4-phosphate synthase (DB4PS), EC 4.1.99.12
   D-ribulose 5-phosphate(2-) → 3,4-dihydroxy-2-butanone 4-phosphate + Formate + H+  (cytosol)
   Genes: 1231383.3.2432_6.peg

2. riboflavin synthase (RBFSa), EC 2.5.1.9
   4-(1-D-Ribitylamino)-5-aminouracil + 3,4-dihydroxy-2-butanone 4-phosphate → 6,7-Dimethyl-8-(1-D-ribityl)lumazine + 2 H2O + phosphate  (cytosol)
   Genes: 1231383.3.2433_8.peg

3. riboflavin synthase (RBFSb), EC 2.5.1.9
   2 6,7-Dimethyl-8-(1-D-ribityl)lumazine → 4-(1-D-Ribitylamino)-5-aminouracil + Riboflavin  (cytosol)
   Genes: 1231383.3.2431_10.peg

4. Riboflavin Kinase (RBFK), EC 2.7.1.26
   ATP + Riboflavin → ADP + FMN + H+  (cytosol)
   Genes: 1231383.3.1751_17_19.peg

5. FMN Adenylyltransferase (FMNAT), EC 2.7.7.2
   ATP + FMN + H+ → FAD + Diphosphate  (cytosol)
   Genes: 1231383.3.1751_17_19.peg

6. FMN reductase (FMNRx), EC 1.5.1.29
   FMN + H+ + NADH → Reduced FMN + NAD+  (cytosol)
   Genes: C429_RS04615

7. diaminohydroxyphosphoribosylaminopryrimidine deaminase (25drapp) (DHPPDA2), EC 3.5.4.26
   2,5-Diamino-6-(ribosylamino)-4-(3H)-pyrimidinone 5-phosphate + H2O + H+ → 5-Amino-6-(5-phosphoribosylamino)uracil + Ammonium  (cytosol)
   Genes: 1231383.3.2430_2_5.peg

8. 5-amino-6-(5-phosphoribosylamino)uracil reductase (APRAUR), EC 1.1.1.193
   5-Amino-6-(5-phosphoribosylamino)uracil + H+ + NADPH → 5-Amino-6-(5-phosphoribitylamino)uracil + NADP+  (cytosol)
   Genes: 1231383.3.2430_2_5.peg

9. pyrimidine phosphatase (PMDPHT), EC 3.1.3.-
   5-Amino-6-(5-phosphoribitylamino)uracil + H2O → 4-(1-D-Ribitylamino)-5-aminouracil + phosphate  (cytosol)
   Genes: 1231383.3.555.peg

10. Ferroxidase (FERO), EC 1.16.3.1
   4 Fe2+ + 4 H+ + O2 → 4 Fe3+ + 2 H2O  (cytosol)
   Genes: C429_RS07805

11. GTP cyclohydrolase II (GTPCII), EC 3.5.4.25
   GTP + 3 H2O → 2,5-Diamino-6-hydroxy-4-(5-phosphoribosylamino)-pyrimidine + Formate + 2 H+ + Diphosphate  (cytosol)
   Genes: 1231383.3.2432_6.peg

12. diaminohydroxyphosphoribosylaminopyrimidine deaminase (DHPPDA), EC 3.5.4.26
   2,5-Diamino-6-hydroxy-4-(5-phosphoribosylamino)-pyrimidine + H2O + H+ → 5-Amino-6-(5-phosphoribosylamino)uracil + Ammonium  (cytosol)
   Genes: C429_RS16245 and C429_RS16245

13. GTP diphosphokinase (GTPDPK), EC 2.7.6.5
   ATP + GTP → AMP + Guanosine 3-diphosphate 5-triphosphate + H+  (cytosol)
   Genes: C429_RS05875 or (C429_RS06875 or C429_RS10445)

14. 5-Nucleotidase (dTMP) (NTD5_a), EC 3.1.3.35, 3.1.3.5, 3.1.3.89
   H2O + NMN → phosphate + N-Ribosylnicotinamide  (cytosol)
   Genes: C429_RS08225